One subsystem of P3_H5 (Mvgnu/glyclact), a genome-scale metabolic model of an organism or community that the file does not name: 44 reactions and 95 genes.
The model file names no subsystems; reactions are grouped by the subsystem or pathway that their identifiers have in BiGG, VMH, KEGG or MetaCyc, so a group may be only a fragment of its pathway.

1. ATP synthase (four protons for one ATP) (periplasm), EC 3.6.3.14
   ADP [cytosol] + 4 H+ [periplasm] + Phosphate [cytosol] ⇌ ATP [cytosol] + H2O [cytosol] + 3 H+ [cytosol]
   Genes: (GLKHGKOO_03009 and GLKHGKOO_03010 and GLKHGKOO_03011 and GLKHGKOO_03012 and GLKHGKOO_03013 and GLKHGKOO_03014 and GLKHGKOO_03015) or (GLKHGKOO_03009 and GLKHGKOO_03010 and GLKHGKOO_03011 and GLKHGKOO_03012 and GLKHGKOO_03013 and GLKHGKOO_03014 and GLKHGKOO_03015 and GLKHGKOO_03016) or (GLKHGKOO_03009 and GLKHGKOO_03010 and GLKHGKOO_03011 and GLKHGKOO_03012 and GLKHGKOO_03013 and GLKHGKOO_03014 and GLKHGKOO_03015 and GLKHGKOO_03016 and GLKHGKOO_03017)

2. Calcium transport via ABC system, EC 3.6.3.8
   ATP [cytosol] + Calcium [extracellular space] + H2O [cytosol] → ADP [cytosol] + Calcium [cytosol] + H+ [cytosol] + Phosphate [cytosol]
   Genes: GLKHGKOO_02328

3. Cytochrome oxidase bd (ubiquinol-8: 2 protons) (periplasm)
   2 H+ [cytosol] + 0.5 O2 [cytosol] + Ubiquinol-8 [cytosol] → H2O [cytosol] + 2 H+ [periplasm] + Ubiquinone-8 [cytosol]
   Genes: GLKHGKOO_03971 or (GLKHGKOO_01943 and GLKHGKOO_01944) or (GLKHGKOO_03971 and GLKHGKOO_03972) or (GLKHGKOO_03971 and GLKHGKOO_03972 and GLKHGKOO_03973)

4. Cytochrome oxidase bo3 (ubiquinol-8: 4 protons) (periplasm)
   4 H+ [cytosol] + 0.5 O2 [cytosol] + Ubiquinol-8 [cytosol] → H2O [cytosol] + 4 H+ [periplasm] + Ubiquinone-8 [cytosol]
   Genes: GLKHGKOO_02183 and GLKHGKOO_02184 and GLKHGKOO_02185 and GLKHGKOO_02186

5. Formate dehydrogenase (quinone-8) (periplasm)
   Formate [periplasm] + 2 H+ [cytosol] + Ubiquinone-8 [cytosol] → CO2 [periplasm] + H+ [periplasm] + Ubiquinol-8 [cytosol]
   Genes: (GLKHGKOO_01872 and GLKHGKOO_01873 and GLKHGKOO_01874) or (GLKHGKOO_01874 and GLKHGKOO_03633 and GLKHGKOO_03634) or (GLKHGKOO_03632 and GLKHGKOO_03633 and GLKHGKOO_03634)

6. Formate dehydrogenase (quinone-8) (periplasm), EC 1.2.2.1
   Formate [periplasm] + 2 H+ [cytosol] + Ubiquinone-8 [cytosol] → CO2 [cytosol] + H+ [periplasm] + Ubiquinol-8 [cytosol]
   Genes: (GLKHGKOO_01872 and GLKHGKOO_01873 and GLKHGKOO_01874) or (GLKHGKOO_03632 and GLKHGKOO_03633 and GLKHGKOO_03634)

7. Glycerol-3-phosphate dehydrogenase (ubiquinone-8)
   Glycerol 3-phosphate + Ubiquinone-8 → Dihydroxyacetone phosphate + Ubiquinol-8  (cytosol)
   Genes: GLKHGKOO_03150 or (GLKHGKOO_01223 and GLKHGKOO_01224 and GLKHGKOO_01225)

8. Glucose dehydrogenase (ubiquinone-8 as acceptor) (periplasm)
   D-Glucose [periplasm] + H2O [periplasm] + Ubiquinone-8 [cytosol] → D-Gluconate [periplasm] + H+ [periplasm] + Ubiquinol-8 [cytosol]
   Genes: GLKHGKOO_01010 or GLKHGKOO_02506

9. Hydrogenase (ubiquinone-8: 2 protons) (periplasm)
   Hydrogen [cytosol] + 2 H+ [cytosol] + Ubiquinone-8 [cytosol] → 2 H+ [periplasm] + Ubiquinol-8 [cytosol]
   Genes: (GLKHGKOO_00553 and GLKHGKOO_00554 and GLKHGKOO_00555 and GLKHGKOO_00556) or (GLKHGKOO_00551 and GLKHGKOO_00552 and GLKHGKOO_00553 and GLKHGKOO_00555 and GLKHGKOO_00556) or (GLKHGKOO_00551 and GLKHGKOO_00552 and GLKHGKOO_00553 and GLKHGKOO_00554 and GLKHGKOO_00555 and GLKHGKOO_00556)

10. D-lactate dehydrogenase
   D-Lactate + Ubiquinone-8 → Pyruvate + Ubiquinol-8  (cytosol)
   Genes: GLKHGKOO_01303

11. Pyruvate oxidase
   H2O + Pyruvate + Ubiquinone-8 → Acetate + CO2 + Ubiquinol-8  (cytosol)
   Genes: GLKHGKOO_00973

12. L-Lactate dehydrogenase (ubiquinone), EC 1.1.2.3
   L-Lactate + Ubiquinone-8 → Pyruvate + Ubiquinol-8  (cytosol)
   Genes: GLKHGKOO_02872

13. NADH dehydrogenase (ubiquinone-8 & 3 protons) (periplasm), EC 1.6.5.3
   4 H+ [cytosol] + NADH [cytosol] + Ubiquinone-8 [cytosol] → 3 H+ [periplasm] + NAD+ [cytosol] + Ubiquinol-8 [cytosol]
   Genes: (GLKHGKOO_01198 and GLKHGKOO_01199 and GLKHGKOO_01201 and GLKHGKOO_01204 and GLKHGKOO_01205 and GLKHGKOO_01210) or (GLKHGKOO_01197 and GLKHGKOO_01198 and GLKHGKOO_01199 and GLKHGKOO_01200 and GLKHGKOO_01201 and GLKHGKOO_01204 and GLKHGKOO_01205 and GLKHGKOO_01206 and GLKHGKOO_01207 and GLKHGKOO_01208 and GLKHGKOO_01209) or (GLKHGKOO_01197 and GLKHGKOO_01198 and GLKHGKOO_01199 and GLKHGKOO_01200 and GLKHGKOO_01201 and GLKHGKOO_01203 and GLKHGKOO_01204 and GLKHGKOO_01205 and GLKHGKOO_01206 and GLKHGKOO_01207 and GLKHGKOO_01208 and GLKHGKOO_01209) or (GLKHGKOO_01198 and GLKHGKOO_01199 and GLKHGKOO_01200 and GLKHGKOO_01201 and GLKHGKOO_01203 and GLKHGKOO_01204 and GLKHGKOO_01205 and GLKHGKOO_01206 and GLKHGKOO_01207 and GLKHGKOO_01208 and GLKHGKOO_01209 and GLKHGKOO_01210) or (GLKHGKOO_01197 and GLKHGKOO_01198 and GLKHGKOO_01199 and GLKHGKOO_01200 and GLKHGKOO_01201 and GLKHGKOO_01203 and GLKHGKOO_01204 and GLKHGKOO_01205 and GLKHGKOO_01206 and GLKHGKOO_01207 and GLKHGKOO_01208 and GLKHGKOO_01209 and GLKHGKOO_01210)

14. NADH dehydrogenase (ubiquinone-8 )
   H+ + NADH + Ubiquinone-8 → NAD+ + Ubiquinol-8  (cytosol)
   Genes: GLKHGKOO_00426 or GLKHGKOO_00770 or GLKHGKOO_00871 or GLKHGKOO_01862 or GLKHGKOO_02587 or GLKHGKOO_02998

15. NADPH Quinone Reductase (Ubiquinone-8)
   H+ + NADPH + Ubiquinone-8 → NADP+ + Ubiquinol-8  (cytosol)
   Genes: GLKHGKOO_00277 or GLKHGKOO_00426 or GLKHGKOO_03804

16. NAD transhydrogenase, EC 1.6.1.1, 1.6.1.2, 1.6.1.3
   NAD+ + NADPH → NADH + NADP+  (cytosol)
   Genes: GLKHGKOO_03559 or (GLKHGKOO_01638 and GLKHGKOO_01639)

17. Nitrate reductase (Ubiquinol-8) (periplasm)
   2 H+ [cytosol] + Nitrate [cytosol] + Ubiquinol-8 [cytosol] → H2O [cytosol] + 2 H+ [periplasm] + Nitrite [cytosol] + Ubiquinone-8 [cytosol]
   Genes: (GLKHGKOO_01891 and GLKHGKOO_01892 and GLKHGKOO_01893) or (GLKHGKOO_01891 and GLKHGKOO_01892 and GLKHGKOO_01893 and GLKHGKOO_01894) or (GLKHGKOO_03382 and GLKHGKOO_03383 and GLKHGKOO_03384 and GLKHGKOO_03385)

18. Nitrite Reductase (NADH), EC 1.7.1.15, 1.7.1.4
   5 H+ + 3 NADH + Nitrite → 2 H2O + 3 NAD+ + Ammonium  (cytosol)
   Genes: GLKHGKOO_03190 and GLKHGKOO_03191

19. Polyphosphate kinase
   ATP + Phosphate → ADP + Diphosphate  (cytosol)
   Genes: GLKHGKOO_01871 or GLKHGKOO_03496

20. Polyphosphate kinase
   ATP + Diphosphate → ADP + Inorganic triphosphate  (cytosol)
   Genes: GLKHGKOO_01871 or GLKHGKOO_03496

21. Quinol monooxygenase (Ubiquinol-8)
   2 O2 + Ubiquinol-8 → 2 H+ + 2 Superoxide anion + Ubiquinone-8  (cytosol)
   Genes: GLKHGKOO_00276

22. Succinate dehydrogenase (irreversible)
   Ubiquinone-8 + Succinate → Fumarate + Ubiquinol-8  (cytosol)
   Genes: (GLKHGKOO_03962 and GLKHGKOO_03963) or (GLKHGKOO_03961 and GLKHGKOO_03962 and GLKHGKOO_03963) or (GLKHGKOO_03960 and GLKHGKOO_03961 and GLKHGKOO_03962 and GLKHGKOO_03963)

23. Tetrathionate Dehydrogenase ubiquinone 8  periplasm
   Ubiquinol-8 [cytosol] + Tetrathionate [periplasm] → 2 H+ [periplasm] + Ubiquinone-8 [cytosol] + 2 Thiosulfate [periplasm]

24. NAD(P) transhydrogenase (periplasm), EC 1.6.1.1
   2 H+ [periplasm] + NADH [cytosol] + NADP+ [cytosol] → 2 H+ [cytosol] + NAD+ [cytosol] + NADPH [cytosol]
   Genes: GLKHGKOO_01638 and GLKHGKOO_01639

25. Thioredoxin reductase (NADPH), EC 1.6.4.5, 1.8.1.9
   H+ + NADPH + Oxidized thioredoxin → NADP+ + Reduced thioredoxin  (cytosol)
   Genes: GLKHGKOO_02263 or GLKHGKOO_03416 or GLKHGKOO_03858 or GLKHGKOO_03985 or (GLKHGKOO_00956 and GLKHGKOO_03416) or (GLKHGKOO_00956 and GLKHGKOO_03858)

26. Crotonobetainyl-CoA: carnitine CoA transferase, EC 2.8.3.21
   L-Carnitine + Crotonobetainyl-CoA ⇌ L-Carnitinyl-CoA + Crotonobetaine  (cytosol)

27. Carnityl-CoA dehydratse, EC 4.2.1.149
   L-Carnitinyl-CoA ⇌ Crotonobetainyl-CoA + H2O  (cytosol)

28. Cytochrome oxidase bd (menaquinol-8: 2 protons) (periplasm)
   2 H+ [cytosol] + Menaquinol 8 [cytosol] + 0.5 O2 [cytosol] → H2O [cytosol] + 2 H+ [periplasm] + Menaquinone 8 [cytosol]
   Genes: GLKHGKOO_03708 or GLKHGKOO_03971

29. Formate Dehydrogenase (menaquinone-8) (periplasm)
   Formate [periplasm] + 2 H+ [cytosol] + Menaquinone 8 [cytosol] → CO2 [periplasm] + H+ [periplasm] + Menaquinol 8 [cytosol]
   Genes: (GLKHGKOO_01872 and GLKHGKOO_01873 and GLKHGKOO_01874) or (GLKHGKOO_01874 and GLKHGKOO_03633 and GLKHGKOO_03634) or (GLKHGKOO_03632 and GLKHGKOO_03633 and GLKHGKOO_03634)

30. Dimethyl sulfoxide reductase (Menaquinol 8) (periplasm)
   Dimethyl sulfoxide [periplasm] + Menaquinol 8 [cytosol] → Dimethyl sulfide [periplasm] + H2O [periplasm] + Menaquinone 8 [cytosol]
   Genes: (GLKHGKOO_00948 and GLKHGKOO_01685) or (GLKHGKOO_00947 and GLKHGKOO_00948 and GLKHGKOO_00949) or (GLKHGKOO_02589 and GLKHGKOO_02590 and GLKHGKOO_02591)

31. Formate Dehydrogenase (menaquinone-8) (periplasm), EC 1.2.2.1
   Formate [periplasm] + 2 H+ [cytosol] + Menaquinone 8 [cytosol] → CO2 [cytosol] + H+ [periplasm] + Menaquinol 8 [cytosol]
   Genes: (GLKHGKOO_01872 and GLKHGKOO_01873 and GLKHGKOO_01874) or (GLKHGKOO_03632 and GLKHGKOO_03633 and GLKHGKOO_03634)

32. Nitrate reductase (Menaquinol-8) (periplasm)
   2 H+ [cytosol] + Menaquinol 8 [cytosol] + Nitrate [cytosol] → H2O [cytosol] + 2 H+ [periplasm] + Menaquinone 8 [cytosol] + Nitrite [cytosol]
   Genes: (GLKHGKOO_01891 and GLKHGKOO_01892 and GLKHGKOO_01893) or (GLKHGKOO_01891 and GLKHGKOO_01892 and GLKHGKOO_01893 and GLKHGKOO_01894) or (GLKHGKOO_03382 and GLKHGKOO_03383 and GLKHGKOO_03384 and GLKHGKOO_03385)

33. Glycerol-3-phosphate dehydrogenase (menaquinone-8)
   Glycerol 3-phosphate + Menaquinone 8 → Dihydroxyacetone phosphate + Menaquinol 8  (cytosol)
   Genes: GLKHGKOO_01223 and GLKHGKOO_01224 and GLKHGKOO_01225

34. Quinol monooxygenase (menaquinol 8)
   Menaquinol 8 + 2 O2 → 2 H+ + Menaquinone 8 + 2 Superoxide anion  (cytosol)
   Genes: GLKHGKOO_00276

35. L-Lactate dehydrogenase (menaquinone), EC 1.1.2.3
   L-Lactate + Menaquinone 8 → Menaquinol 8 + Pyruvate  (cytosol)
   Genes: GLKHGKOO_02872

36. NADH dehydrogenase (menaquinone-8 & 0 protons)
   H+ + Menaquinone 8 + NADH → Menaquinol 8 + NAD+  (cytosol)
   Genes: GLKHGKOO_00770 or GLKHGKOO_00871 or GLKHGKOO_01862 or GLKHGKOO_02587 or GLKHGKOO_02998 or GLKHGKOO_04115

37. NADH dehydrogenase (menaquinone-8 & 3 protons) (periplasm), EC 1.6.5.3
   4 H+ [cytosol] + Menaquinone 8 [cytosol] + NADH [cytosol] → 3 H+ [periplasm] + Menaquinol 8 [cytosol] + NAD+ [cytosol]
   Genes: (GLKHGKOO_01198 and GLKHGKOO_01199 and GLKHGKOO_01201 and GLKHGKOO_01204 and GLKHGKOO_01205 and GLKHGKOO_01210) or (GLKHGKOO_01197 and GLKHGKOO_01198 and GLKHGKOO_01199 and GLKHGKOO_01200 and GLKHGKOO_01201 and GLKHGKOO_01204 and GLKHGKOO_01205 and GLKHGKOO_01206 and GLKHGKOO_01207 and GLKHGKOO_01208 and GLKHGKOO_01209) or (GLKHGKOO_01197 and GLKHGKOO_01198 and GLKHGKOO_01199 and GLKHGKOO_01200 and GLKHGKOO_01201 and GLKHGKOO_01203 and GLKHGKOO_01204 and GLKHGKOO_01205 and GLKHGKOO_01206 and GLKHGKOO_01207 and GLKHGKOO_01208 and GLKHGKOO_01209) or (GLKHGKOO_01198 and GLKHGKOO_01199 and GLKHGKOO_01200 and GLKHGKOO_01201 and GLKHGKOO_01203 and GLKHGKOO_01204 and GLKHGKOO_01205 and GLKHGKOO_01206 and GLKHGKOO_01207 and GLKHGKOO_01208 and GLKHGKOO_01209 and GLKHGKOO_01210) or (GLKHGKOO_01197 and GLKHGKOO_01198 and GLKHGKOO_01199 and GLKHGKOO_01200 and GLKHGKOO_01201 and GLKHGKOO_01203 and GLKHGKOO_01204 and GLKHGKOO_01205 and GLKHGKOO_01206 and GLKHGKOO_01207 and GLKHGKOO_01208 and GLKHGKOO_01209 and GLKHGKOO_01210)

38. NADPH Quinone Reductase (Menaquinone-8)
   H+ + Menaquinone 8 + NADPH → Menaquinol 8 + NADP+  (cytosol)
   Genes: GLKHGKOO_00277

39. Dimethyl sulfoxide reductase (Demethylmenaquinol 8) (periplasm)
   2-Demethylmenaquinol 8 [cytosol] + Dimethyl sulfoxide [periplasm] → 2-Demethylmenaquinone 8 [cytosol] + Dimethyl sulfide [periplasm] + H2O [periplasm]
   Genes: (GLKHGKOO_00947 and GLKHGKOO_00948 and GLKHGKOO_00949) or (GLKHGKOO_02589 and GLKHGKOO_02590 and GLKHGKOO_02591)

40. Glycerol-3-phosphate dehydrogenase (demethylmenaquinone-8), EC 1.1.99.5
   2-Demethylmenaquinone 8 + Glycerol 3-phosphate → 2-Demethylmenaquinol 8 + Dihydroxyacetone phosphate  (cytosol)
   Genes: GLKHGKOO_01223 and GLKHGKOO_01224 and GLKHGKOO_01225

41. Trimethylamine N-oxide reductase (demethylmenaquinol 8) (periplasm)
   2-Demethylmenaquinol 8 [cytosol] + H+ [periplasm] + Trimethylamine N-oxide [periplasm] → 2-Demethylmenaquinone 8 [cytosol] + H2O [periplasm] + Trimethylamine [periplasm]

42. NADH dehydrogenase (demethylmenaquinone-8 & 3 protons) (periplasm), EC 1.6.5.3
   2-Demethylmenaquinone 8 [cytosol] + 4 H+ [cytosol] + NADH [cytosol] → 2-Demethylmenaquinol 8 [cytosol] + 3 H+ [periplasm] + NAD+ [cytosol]
   Genes: (GLKHGKOO_01198 and GLKHGKOO_01199 and GLKHGKOO_01201 and GLKHGKOO_01204 and GLKHGKOO_01205 and GLKHGKOO_01210) or (GLKHGKOO_01197 and GLKHGKOO_01198 and GLKHGKOO_01199 and GLKHGKOO_01200 and GLKHGKOO_01201 and GLKHGKOO_01204 and GLKHGKOO_01205 and GLKHGKOO_01206 and GLKHGKOO_01207 and GLKHGKOO_01208 and GLKHGKOO_01209) or (GLKHGKOO_01197 and GLKHGKOO_01198 and GLKHGKOO_01199 and GLKHGKOO_01200 and GLKHGKOO_01201 and GLKHGKOO_01203 and GLKHGKOO_01204 and GLKHGKOO_01205 and GLKHGKOO_01206 and GLKHGKOO_01207 and GLKHGKOO_01208 and GLKHGKOO_01209) or (GLKHGKOO_01198 and GLKHGKOO_01199 and GLKHGKOO_01200 and GLKHGKOO_01201 and GLKHGKOO_01203 and GLKHGKOO_01204 and GLKHGKOO_01205 and GLKHGKOO_01206 and GLKHGKOO_01207 and GLKHGKOO_01208 and GLKHGKOO_01209 and GLKHGKOO_01210) or (GLKHGKOO_01197 and GLKHGKOO_01198 and GLKHGKOO_01199 and GLKHGKOO_01200 and GLKHGKOO_01201 and GLKHGKOO_01203 and GLKHGKOO_01204 and GLKHGKOO_01205 and GLKHGKOO_01206 and GLKHGKOO_01207 and GLKHGKOO_01208 and GLKHGKOO_01209 and GLKHGKOO_01210)

43. NADH dehydrogenase (demethylmenaquinone-8 & 0 protons)
   2-Demethylmenaquinone 8 + H+ + NADH → 2-Demethylmenaquinol 8 + NAD+  (cytosol)
   Genes: GLKHGKOO_00770 or GLKHGKOO_00871 or GLKHGKOO_01862 or GLKHGKOO_02587 or GLKHGKOO_02998 or GLKHGKOO_04115

44. NADPH Quinone Reductase (2-Demethylmenaquinone-8)
   2-Demethylmenaquinone 8 + H+ + NADPH → 2-Demethylmenaquinol 8 + NADP+  (cytosol)
   Genes: GLKHGKOO_00277

Genes: GLKHGKOO_03009, GLKHGKOO_03010, GLKHGKOO_03011, GLKHGKOO_03012, GLKHGKOO_03013, GLKHGKOO_03014, GLKHGKOO_03015, GLKHGKOO_03016, GLKHGKOO_03017, GLKHGKOO_02328, GLKHGKOO_03708, GLKHGKOO_03971, GLKHGKOO_01943, GLKHGKOO_01944, GLKHGKOO_03972, GLKHGKOO_03973, GLKHGKOO_02183, GLKHGKOO_02184, GLKHGKOO_02185, GLKHGKOO_02186, GLKHGKOO_00948, GLKHGKOO_01685, GLKHGKOO_00947, GLKHGKOO_00949, GLKHGKOO_02589, GLKHGKOO_02590, GLKHGKOO_02591, GLKHGKOO_01872, GLKHGKOO_01873, GLKHGKOO_01874, GLKHGKOO_03633, GLKHGKOO_03634, GLKHGKOO_03632, GLKHGKOO_03150, GLKHGKOO_01223, GLKHGKOO_01224, GLKHGKOO_01225, GLKHGKOO_01010, GLKHGKOO_02506, GLKHGKOO_00553, GLKHGKOO_00554, GLKHGKOO_00555, GLKHGKOO_00556, GLKHGKOO_00551, GLKHGKOO_00552, GLKHGKOO_01303, GLKHGKOO_02872, GLKHGKOO_00770, GLKHGKOO_00871, GLKHGKOO_01862, GLKHGKOO_02587, GLKHGKOO_02998, GLKHGKOO_04115, GLKHGKOO_01198, GLKHGKOO_01199, GLKHGKOO_01201, GLKHGKOO_01204, GLKHGKOO_01205, GLKHGKOO_01210, GLKHGKOO_01197, GLKHGKOO_01200, GLKHGKOO_01206, GLKHGKOO_01207, GLKHGKOO_01208, GLKHGKOO_01209, GLKHGKOO_01203, GLKHGKOO_00426, GLKHGKOO_00277, GLKHGKOO_03804, GLKHGKOO_03559, GLKHGKOO_01638, GLKHGKOO_01639, GLKHGKOO_01891, GLKHGKOO_01892, GLKHGKOO_01893, GLKHGKOO_01894, GLKHGKOO_03382, GLKHGKOO_03383, GLKHGKOO_03384, GLKHGKOO_03385, GLKHGKOO_03190, GLKHGKOO_03191, GLKHGKOO_00973, GLKHGKOO_01871, GLKHGKOO_03496, GLKHGKOO_00276, GLKHGKOO_03962, GLKHGKOO_03963, GLKHGKOO_03961, GLKHGKOO_03960, GLKHGKOO_02263, GLKHGKOO_03416, GLKHGKOO_03858, GLKHGKOO_03985, GLKHGKOO_00956

Subsystem: Oxidative Phosphorylation